One subsystem of Path2Models BMID000000141202, a genome-scale metabolic model of Treponema pallidum subsp. pallidum DAL-1: 4 reactions and 1 gene.
The model assigns no subsystems; reactions are grouped by the KEGG pathway of their KEGG reaction, so a group may be only a fragment of its pathway. Arrows are two-way because the pipeline did not curate directions.

reaction | equation | compartment | EC | gene rule | PMID
L-Glutamate:NADP+ oxidoreductase (transaminating) | H(+) + 2-oxoglutarate + L-glutamine zwitterion + NADPH ⇌ NADP(+) + 2 L-glutamate | intracellular | 1.4.1.13 | TPADAL_0735 | -
L-glutamate:NAD+ oxidoreductase (transaminating) | H(+) + NADH(2-) + 2-oxoglutarate + L-glutamine zwitterion ⇌ NAD(+) + 2 L-glutamate | intracellular | 1.4.1.14 | TPADAL_0735 | -
L-glutamate:NAD+ oxidoreductase (deaminating) | H2O + NAD(+) + L-glutamate ⇌ H(+) + NADH(2-) + NH4(+) + 2-oxoglutarate | intracellular | 1.4.1.2, 1.4.1.3, 1.4.1.4 | TPADAL_0735 | -
L-Glutamate:NADP+ oxidoreductase (deaminating) | H2O + NADP(+) + L-glutamate ⇌ H(+) + NH4(+) + 2-oxoglutarate + NADPH | intracellular | 1.4.1.13, 1.4.1.2, 1.4.1.3, 1.4.1.4 | TPADAL_0735 | -

Subsystem: Nitrogen metabolism